Streptomycin biosynthesis in an organism or community that the file does not name
Subsystem of iAN1128_hydrogen (SBGlab/PROMICON), a genome-scale metabolic model of an organism or community that the file does not name. It holds 5 reactions and 10 genes.
The model file names no subsystems; reactions are grouped by the subsystem or pathway that their identifiers have in BiGG, VMH, KEGG or MetaCyc, so a group may be only a fragment of its pathway.

1. dTTPalpha-D-glucose-1-phosphate thymidylyltransferase (R02328)
   D-Glucose1-phosphate + dTTP + H <-> Diphosphate + dTDP-glucose  (cytosol)
   Genes: RPA0120

2. dTDPglucose 4,6-hydro-lyase (R06513)
   dTDP-glucose -> 4,6-Dideoxy-4-oxo-dTDP-D-glucose + H2O  (cytosol)
   Genes: RPA0173 or RPA3925 or RPA3926 or RPA4053

3. dTDP-4-dehydro-6-deoxy-D-glucose 3,5-epimerase (R06514)
   4,6-Dideoxy-4-oxo-dTDP-D-glucose <-> dTDP-4-dehydro-6-deoxy-L-mannose  (cytosol)
   Genes: RPA0118

4. dTDP-6-deoxy-L-mannoseNADP+ 4-oxidoreductase (R02777)
   NADP + dTDP-6-deoxy-L-mannose <-> NADPH + dTDP-4-dehydro-6-deoxy-L-mannose + H  (cytosol)
   Genes: RPA0119

5. 1D-myo-Inositol 3-phosphate phosphahydrolase (R01187)
   L-myo-Inositol 1-phosphate + H2O -> myo-Inositol + Orthophosphate  (cytosol)
   Genes: RPA0904 or RPA0937 or RPA1156